tetrahydrofolate biosynthesis in an organism or community that the file does not name
Subsystem of filtered-Reactions.tbl (DriesClose/Validation-PaRMMoSaHN), a genome-scale metabolic model of an organism or community that the file does not name. It holds 10 reactions and 2 genes.

reaction | equation | compartment | EC | gene rule | PMID
10-Formyltetrahydrofolate:L-glutamate ligase (ADP-forming) | ATP + L-Glutamate + 10-Formyltetrahydrofolate => Phosphate + H+ + ADP + 10-Formyl-THF-L-glutamate | cytosol | 6.3.2.12 | KDHFCO_06995 | -
2-amino-4-hydroxy-6-hydroxymethyl-7,8-dihydropteridine:4-aminobenzoate 2-amino-4-hydroxydihydropteridine-6-methenyltransferase | ABEE + 6-hydroxymethyl dihydropterin => H2O + Dihydropteroate | cytosol | 2.5.1.15 | - | -
7,8-dihydropteroate:L-glutamate ligase (ADP-forming) | ATP + L-Glutamate + Dihydropteroate => Phosphate + H+ + ADP + Dihydrofolate | cytosol | 6.3.2.12 | KDHFCO_06995 | -
5,6,7,8-Tetrahydrofolate:NAD+ oxidoreductase | NAD + Tetrahydrofolate <=> H+ + NADH + Dihydrofolate | cytosol | 1.5.1.3, 1.5.1.4 | KDHFCO_07035 | -
5,6,7,8-Tetrahydrofolate:NADP+ oxidoreductase | NADP + Tetrahydrofolate <=> H+ + NADPH + Dihydrofolate | cytosol | 1.5.1.3, 1.5.1.4 | KDHFCO_07035 | -
Dihydrofolate:NAD+ oxidoreductase | NAD + Dihydrofolate <=> H+ + NADH + Folate | cytosol | 1.5.1.3, 1.5.1.4 | KDHFCO_07035 | -
Dihydrofolate:NADP+ oxidoreductase | H+ + NADPH + Folate => NADP + Dihydrofolate | cytosol | 1.5.1.3, 1.5.1.4 | KDHFCO_07035 | -
5,6,7,8-tetrahydrofolate:NADP+ oxidoreductase | 2 H+ + 2 NADPH + Folate => 2 NADP + Tetrahydrofolate | cytosol | 1.5.1.3, 1.5.1.4 | KDHFCO_07035 | -
5,6,7,8-Tetrahydrofolate:NAD+ oxidoreductase | 2 H+ + 2 NADH + Folate => 2 NAD + Tetrahydrofolate | cytosol | 1.5.1.3, 1.5.1.4 | KDHFCO_07035 | -
2-amino-4-hydroxy-6-hydroxymethyl-7,8-dihydropteridine-diphosphate:4-aminobenzoate 2-amino-4-hydroxydihydropteridine-6-methenyltransferase | ABEE + 2-Amino-4-hydroxy-6-hydroxymethyl-7-8-dihydropteridinediphosphate => PPi + H+ + Dihydropteroate | cytosol | 2.5.1.15 | - | -

Genes: KDHFCO_07035, KDHFCO_06995